Cofactor and Prosthetic Group Metabolism in an organism or community that the file does not name
Subsystem of SRR9205982.asm1 (Gibbons-Lab/2021_microbiome_course_data), a genome-scale metabolic model of an organism or community that the file does not name. It holds 15 reactions and 19 genes.
The model file names no subsystems; reactions are grouped by the subsystem or pathway that their identifiers have in BiGG, VMH, KEGG or MetaCyc, so a group may be only a fragment of its pathway.

reaction | equation | compartment | EC | gene rule | PMID
GTPCII_1: GTP cyclohydrolase II | GTP + 3 H2O => 2 5 Diamino 6 hydroxy 4 5 phosphoribosylamino pyrimidine + Formate + 2 H+ + Diphosphate | cytosol | - | k141_101_145 | -
GTPDPK_1: ATP:GTP 3'-diphosphotransferase | ATP + GTP => AMP + Guanosine 3'-diphosphate 5'-triphosphate + H+ | cytosol | 2.7.6.5 | k141_101_196 | -
NMNHYD_1: Nicotinamide ribonucleotide phosphohydrolase | H2O + NMN => Phosphate + N Ribosylnicotinamide | cytosol | - | k141_60_363 | -
PNP_1: Purine-nucleoside phosphorylase | Phosphate + N Ribosylnicotinamide <=> Nicotinamide + Alpha-D-Ribose 1-phosphate + H+ | cytosol | - | k141_101_23 | -
NP1_1: Nucleotide phosphatase | Nicotinate D-ribonucleoside + Phosphate <=> Nicotinate + Alpha-D-Ribose 1-phosphate + H+ | cytosol | - | k141_101_23 | -
PANTS_1: Pantothenate synthase | Beta-Alanine + ATP + (R)-Pantoate => AMP + (R)-Pantothenate + Diphosphate + H+ | cytosol | - | k141_45_13 | -
PPNCL2_1: Phosphopantothenate-cysteine ligase | D-4'-Phosphopantothenate + CTP + L-Cysteine => N-((R)-4-Phosphopantothenoyl)-L-cysteine + CMP + Diphosphate + H+ | cytosol | - | k141_60_314 | -
RBFSa_1: Riboflavin synthase | 4-(1-D-Ribitylamino)-5-aminouracil + 3,4-dihydroxy-2-butanone 4-phosphate => 6,7-Dimethyl-8-(1-D-ribityl)lumazine + 2 H2O + Phosphate | cytosol | - | k141_60_402 | -
SMIA1: Staphyloferrin A Mediated Iron Acquisition | Fe2+ + Staphyloferrin A <=> Iron bound extracellular staphyloferrin A | extracellular space | - | k141_60_353 | -
SMIB1: Staphyloferrin B Mediated Iron Acquisition | Fe2+ + Staphyloferrin B <=> Iron bound extracellular staphyloferrin B | extracellular space | - | k141_60_353 | -
SPODM_1: Superoxide dismutase | 2 Superoxide anion + 2 H+ => Hydrogen peroxide + O2 | cytosol | - | k141_60_271 | -
THIORDXi: Hydrogen peroxide reductase (thioredoxin) | Hydrogen peroxide + Reduced thioredoxin => 2 H2O + Oxidized thioredoxin | cytosol | 1.11.1.15, 1.11.1.16 | k141_101_153 or k141_101_36 or k141_69_121 or (k141_101_153 and k141_101_36) or (k141_101_193 and k141_101_36) or (k141_101_36 and k141_69_121) or (k141_68_197 and k141_69_121) or (k141_101_36 and k141_69_120 and k141_69_121) | -
GCCa_1: Glycine-cleavage complex | GcvH N6-(lipoyl)lysine + Glycine + H+ => CO2 + S-Aminomethyldihydrolipoylprotein (gcvH) | cytosol | - | k141_60_304 and k141_60_365 | -
GCCb_1: Glycine cleavage complex | S-Aminomethyldihydrolipoylprotein (gcvH) + 5,6,7,8-Tetrahydrofolate => Dihydrolipolprotein (gcvH) + 5,10-Methylenetetrahydrofolate + Ammonium | cytosol | - | k141_5_196 and k141_60_304 | -
GCCc_1: Glycine-cleavage complex | Dihydrolipolprotein (gcvH) + NAD+ <=> GcvH N6-(lipoyl)lysine + H+ + NADH | cytosol | - | k141_101_172 and k141_60_304 | -